One subsystem of AGORA 1.03 Bacteroides coprocola M16, DSM 17136, a genome-scale metabolic model of Bacteroides coprocola M16, DSM 17136: 26 reactions and 26 genes.

1. 6-phospho-beta-glucosidase, EC 3.2.1.86
   H2O + Salicin 6-phosphate -> 2-(Hydroxymethyl)phenol + D-Glucose 6-phosphate  (cytosol)

2. alpha-D-Glucose 6-phosphate ketol-isomerase, EC 5.1.3.15, 5.3.1.9
   D-Glucose 6-phosphate <-> beta-D-glucose 6-phosphate  (cytosol)
   Genes: 470145.6.peg.1582

3. beta-D-Glucose 6-phosphate ketol-isomerase, EC 5.3.1.9
   beta-D-glucose 6-phosphate <-> D-Fructose 6-phosphate  (cytosol)
   Genes: 470145.6.peg.1582

4. Phosphofructokinase, EC 2.7.1.11
   ATP + D-Fructose 6-phosphate -> ADP + D-Fructose 1,6-bisphosphate + H+  (cytosol)
   Genes: 470145.6.peg.1319 or 470145.6.peg.2147 or 470145.6.peg.2744

5. Fructose-Bisphosphate Aldolase, EC 4.1.2.13
   D-Fructose 1,6-bisphosphate <-> Dihydroxyacetone phosphate + Glyceraldehyde 3-phosphate  (cytosol)
   Genes: 470145.6.peg.3250

6. Triose-Phosphate Isomerase, EC 5.3.1.1
   Dihydroxyacetone phosphate <-> Glyceraldehyde 3-phosphate  (cytosol)
   Genes: 470145.6.peg.2607 or 470145.6.peg.2608

7. Glyceraldehyde-3-Phosphate Dehydrogenase, EC 1.2.1.12, 1.2.1.59
   Glyceraldehyde 3-phosphate + NAD+ + phosphate <-> 3-Phospho-D-glyceroyl phosphate + H+ + NADH  (cytosol)
   Genes: 470145.6.peg.1825

8. Phosphoglycerate Kinase, EC 2.7.2.3
   3-Phospho-D-glycerate + ATP <-> 3-Phospho-D-glyceroyl phosphate + ADP  (cytosol)
   Genes: 470145.6.peg.2139

9. Fructose-Bisphosphatase, EC 3.1.3.11
   D-Fructose 1,6-bisphosphate + H2O -> D-Fructose 6-phosphate + phosphate  (cytosol)
   Genes: 470145.6.peg.1830

10. Pyrophosphate--fructose 6-phosphate 1-phosphotransferase, beta subunit (EC 2.7.1.90)
   D-Fructose 6-phosphate + Diphosphate -> D-Fructose 1,6-bisphosphate + H+ + phosphate  (cytosol)
   Genes: 470145.6.peg.2978

11. Glucose-6-Phosphate Isomerase, EC 5.3.1.9
   D-Glucose 6-phosphate <-> D-Fructose 6-phosphate  (cytosol)
   Genes: 470145.6.peg.1582

12. phosphoglucomutase
   beta D-Glucose 1-phosphate <-> beta-D-glucose 6-phosphate  (cytosol)
   Genes: 470145.6.peg.1581

13. Phosphoglucomutase, EC 5.4.2.2, 5.4.2.5, 5.4.2.8
   D-Glucose 1-phosphate <-> D-Glucose 6-phosphate  (cytosol)
   Genes: 470145.6.peg.1572

14. Acetyl Coenzyme A Synthetase, EC 6.2.1.1
   acetate + ATP + CoA -> Acetyl-CoA + AMP + Diphosphate  (cytosol)
   Genes: 470145.6.peg.657

15. pyruvate dehydrogenase (dihydrolipoamide) reversible, EC 2.3.1.12, 2.3.1.168
   S-Acetyldihydrolipoamide + CoA <-> Acetyl-CoA + dihydrolipoamide  (cytosol)

16. pyruvate dehydrogenase (dihydrolipoamide dehydrogenase)
   dihydrolipoamide + NAD+ -> H+ + lipoamide + NADH  (cytosol)
   Genes: 470145.6.peg.1306

17. pyruvate dehydrogenase (lipoamide), EC 1.2.4.1
   H+ + lipoamide + pyruvate -> S-Acetyldihydrolipoamide + CO2  (cytosol)

18. alcohol dehydrogenase (ethanol), EC 1.1.1.1, 1.1.1.71
   ethanol + NAD+ <-> acetaldehyde + H+ + NADH  (cytosol)
   Genes: 470145.6.peg.2861

19. Enolase, EC 4.2.1.11
   D-Glycerate 2-phosphate <-> H2O + Phosphoenolpyruvate  (cytosol)
   Genes: 470145.6.peg.3030

20. Pyruvate Kinase, EC 2.7.1.40
   ADP + H+ + Phosphoenolpyruvate -> ATP + pyruvate  (cytosol)
   Genes: 470145.6.peg.631

21. Pyruvate,phosphate dikinase., EC 2.7.9.1
   ATP + phosphate + pyruvate -> AMP + H+ + Phosphoenolpyruvate + Diphosphate  (cytosol)
   Genes: 470145.6.peg.289 or 470145.6.peg.3676

22. aldose 1-epimerase (glucose), reversible
   beta D-glucose <-> D-glucose  (cytosol)
   Genes: 470145.6.peg.2685 or (470145.6.peg.3092 and 470145.6.peg.3121)

23. Hexokinase (D-Glucose:ATP), EC 2.7.1.1, 2.7.1.2
   ATP + D-glucose -> ADP + D-Glucose 6-phosphate + H+  (cytosol)
   Genes: 470145.6.peg.1566 or 470145.6.peg.1799

24. ATPD-glucose 6-phosphotransferase
   ATP + beta D-glucose -> ADP + beta-D-glucose 6-phosphate + H+  (cytosol)
   Genes: 470145.6.peg.1566 or 470145.6.peg.1799

25. Phosphofructokinase, EC 2.7.1.11, 2.7.1.144, 2.7.1.56
   ATP + D-Tagatose 6-phosphate -> ADP + H+ + D-Tagatose 1,6-biphosphate  (cytosol)
   Genes: 470145.6.peg.1319 or 470145.6.peg.2147 or 470145.6.peg.2744

26. Phosphoglycerate Mutase, EC 5.4.2.1, 5.4.2.11, 5.4.2.12
   D-Glycerate 2-phosphate <-> 3-Phospho-D-glycerate  (cytosol)
   Genes: 470145.6.peg.1693

Subsystem: Glycolysis/gluconeogenesis